Pathway: Protein export - Chlamydia muridarum Nigg3
KEGG pathway cmx03060
Organism: Chlamydia muridarum Nigg3 (Prokaryotes > Bacteria > Chlamydiota > Chlamydia)
The steps and any description are KEGG's general ones. This genome's genes are matched to them by orthology.
Class: Genetic Information Processing > Folding, sorting and degradation

Genes
  DNC_04055: preprotein translocase subunit SecY [K03076]
  DNC_03010: preprotein translocase subunit SecE [K03073]
  DNC_03195: preprotein translocase subunit SecG [K03075]
  DNC_03710: preprotein translocase subunit SecD/SecF [K12257]
  DNC_00625: preprotein translocase subunit YajC [K03210]
  DNC_02650: protein translocase component YidC [K03217]
  secA (DNC_00390): preprotein translocase subunit SecA [K03070; EC 7.4.2.8]
  DNC_01480: signal recognition particle [K03106; EC 3.6.5.4]
  DNC_01045: cell division protein FtsY [K03110]
  DNC_01455: signal peptidase [K03100; EC 3.4.21.89]
  DNC_03490: peptidase A8 [K03101; EC 3.4.23.36]
